Path2Models BMID000000140911: Tryptophan metabolism
Organism: Haloarcula hispanica (strain ATCC 33960 / DSM 4426 / JCM 8911 / NBRC 102182 / NCIMB 2187 / VKM B-1755)
13 reactions and 29 genes.
The model assigns no subsystems; reactions are grouped by the KEGG pathway of their KEGG reaction, so a group may be only a fragment of its pathway. Arrows are two-way because the pipeline did not curate directions.

- CoA + acetoacetyl-CoA(4-) <=> 2 acetyl-CoA(4-) in the intracellular. Acetyl-CoA:acetyl-CoA C-acetyltransferase (EC 2.3.1.16, 2.3.1.9), encoded by HAH_RS03490 [HAH_0717] or HAH_RS07450 [HAH_1533] or HAH_RS07595 [HAH_1562] or HAH_RS16790 [HAH_4356] or HAH_RS16930 [HAH_4385].
- CO(2) + crotonoyl-CoA(4-) + a reduced electron-transfer flavoprotein <=> Electron-transferring flavoprotein + glutaryl-CoA(5-) in the intracellular. Glutaryl-CoA:(acceptor) 2,3-oxidoreductase (decarboxylating) (EC 1.3.8.6, 1.3.99.7), encoded by HAH_RS12050 [HAH_2482].
- H2O + L-tryptophan zwitterion <=> NH4(+) + pyruvate + indole in the intracellular. L-tryptophan indole-lyase (deaminating; pyruvate-forming) (EC 4.1.99.1), encoded by HAH_RS13970 [HAH_2872] or MetaCyc_GIY3_2868_MONOMER.
- H2O + indole-3-acetamide <=> NH4(+) + indole-3-acetate in the intracellular. Indole-3-acetamide amidohydrolase (EC 3.5.1.4), encoded by HAH_RS17100 [HAH_4420].
- H2O + indole-3-acetaldehyde + NAD(+) <=> 2 H(+) + NADH(2-) + indole-3-acetate in the intracellular. Indole-3-acetaldehyde:NAD+ oxidoreductase (EC 1.2.1.3), encoded by xacF [HAH_0292] or HAH_RS12055 [HAH_2483] or HAH_RS14120 [HAH_2904] or MetaCyc_GIY3_291_MONOMER or MetaCyc_GIY3_948_MONOMER or MetaCyc_GIY3_2479_MONOMER or MetaCyc_GIY3_2900_MONOMER or MetaCyc_GIY3_3459_MONOMER.
- H(+) + indole-3-acetonitrile + 2 H2O <=> H(+) + NH4(+) + indole-3-acetate in the intracellular. 3-Indoleacetonitrile aminohydrolase (EC 3.5.5.1), encoded by MetaCyc_GIY3_1451_MONOMER or MetaCyc_GIY3_3769_MONOMER.
- 2 H(+) + NADH(2-) + (5-hydroxyindol-3-yl)acetate <=> (5-hydroxyindol-3-yl)acetaldehyde + H2O + NAD(+) in the intracellular. 5-Hydroxyindoleacetaldehyde:NAD+ oxidoreductase (EC 1.2.1.3), encoded by xacF [HAH_0292] or HAH_RS12055 [HAH_2483] or HAH_RS14120 [HAH_2904] or MetaCyc_GIY3_291_MONOMER or MetaCyc_GIY3_948_MONOMER or MetaCyc_GIY3_2479_MONOMER or MetaCyc_GIY3_2900_MONOMER or MetaCyc_GIY3_3459_MONOMER.
- H(+) + (5-hydroxyindol-3-yl)acetate + hydrogen peroxide <=> (5-hydroxyindol-3-yl)acetaldehyde + H2O + dioxygen in the intracellular. 5-hydroxyindoleacetaldehyde:oxygen oxidoreductase (EC 1.2.3.1), encoded by xacF [HAH_0292] or HAH_RS12055 [HAH_2483] or HAH_RS14120 [HAH_2904].
- 2 H(+) + 2 hydrogen peroxide + 2 superoxide + Cinnavalininate <=> 2 3-hydroxyanthranilate + 4 dioxygen in the intracellular. R02670 (EC 1.11.1.21, 1.11.1.6), encoded by katG [HAH_1773].
- H2O + an oxidized flavoprotein + 6-hydroxymelatonin <=> melatonin + a reduced flavoprotein + dioxygen in the intracellular. substrate,reduced-flaboprotein:oxygen oxidoreductase (RH-hydroxylating or -epoxidizing) (EC 1.14.14.1), encoded by MetaCyc_GIY3_550_MONOMER or MetaCyc_GIY3_831_MONOMER.
- H(+) + NADH(2-) + acetoacetyl-CoA(4-) <=> (S)-3-hydroxybutanoyl-CoA(4-) + NAD(+) in the intracellular. (S)-3-Hydroxybutanoyl-CoA:NAD+ oxidoreductase (EC 1.1.1.157, 1.1.1.211, 1.1.1.35), encoded by HAH_RS04900 [HAH_1008] or HAH_RS06895 [HAH_1418] or HAH_RS16775 [HAH_4353] or HAH_RS08200 [HAH_1688] or HAH_RS12075 [HAH_2487].
- H2O + crotonoyl-CoA(4-) <=> (S)-3-hydroxybutanoyl-CoA(4-) in the intracellular. (S)-3-Hydroxybutanoyl-CoA hydro-lyase (EC 4.2.1.-, 4.2.1.116, 4.2.1.17, 4.2.1.55), encoded by HAH_RS08200 [HAH_1688] or HAH_RS12075 [HAH_2487] or HAH_RS16770 [HAH_4352].
- H(+) + indole-3-acetaldehyde + NADPH <=> tryptophol + NADP(+) in the intracellular. indole-3-ethanol:NADP+ oxidoreductase (EC 1.1.1.-, 1.1.1.191, 1.1.1.2), encoded by MetaCyc_GIY3_3826_MONOMER.

Genes: HAH_RS03490, HAH_RS07450, HAH_RS07595, HAH_RS16790, HAH_RS16930, HAH_RS12050, HAH_RS13970, MetaCyc_GIY3_2868_MONOMER, xacF, HAH_RS12055, HAH_RS14120, MetaCyc_GIY3_291_MONOMER, MetaCyc_GIY3_948_MONOMER, MetaCyc_GIY3_2479_MONOMER, MetaCyc_GIY3_2900_MONOMER, MetaCyc_GIY3_3459_MONOMER, HAH_RS17100, katG, HAH_RS04900, HAH_RS06895, HAH_RS16775, HAH_RS08200, HAH_RS12075, HAH_RS16770, MetaCyc_GIY3_1451_MONOMER, MetaCyc_GIY3_3769_MONOMER, MetaCyc_GIY3_550_MONOMER, MetaCyc_GIY3_831_MONOMER, MetaCyc_GIY3_3826_MONOMER